Transport in Ethanoligenens harbinense YUAN-3
Subsystem of KBase model GCF_000178115.2, a genome-scale metabolic model of Ethanoligenens harbinense YUAN-3. It holds 24 reactions and 24 genes.
The model file names no subsystems; reactions are grouped by the subsystem or pathway that their identifiers have in BiGG, VMH, KEGG or MetaCyc, so a group may be only a fragment of its pathway.

reaction | equation | compartment | EC | gene rule | PMID
rxn05614_c0: L-methionine R-oxide transport via ABC system | H2O [cytosol] + ATP [cytosol] + L-methionine R-oxide [extracellular space] => ADP [cytosol] + Phosphate [cytosol] + H+ [cytosol] + L-methionine R-oxide [cytosol] | several | - | ETHHA_RS08710 and ETHHA_RS08695 | -
rxn10344_c0: Lead (Pb+2) ABC transporter | H2O [cytosol] + ATP [cytosol] + Pb [cytosol] => ADP [cytosol] + Phosphate [cytosol] + H+ [cytosol] + Pb [extracellular space] | several | - | ETHHA_RS13730 and ETHHA_RS05045 and ETHHA_RS03570 and ETHHA_RS10995 | -
rxn11268_c0: phosphate ABC transporter permease protein | PPi [cytosol] + H+ [cytosol] => PPi [extracellular space] + H+ [extracellular space] | several | - | ETHHA_RS00140 | -
rxn05647_c0: salicin transport via PEP:Pyr PTS | Phosphoenolpyruvate [cytosol] + Salicin [extracellular space] <=> Pyruvate [cytosol] + Salicin-6P [cytosol] | several | - | ETHHA_RS07485 and ETHHA_RS03660 | -
rxn05466_c0: Ammonia transport via diffusion | NH3 [extracellular space] <=> NH3 [cytosol] | several | - | ETHHA_RS11100 and ETHHA_RS10795 | -
rxn05184_c0: Choline ABC transport | H2O [cytosol] + ATP [cytosol] + Choline sulfate [extracellular space] => ADP [cytosol] + Phosphate [cytosol] + H+ [cytosol] + Choline sulfate [cytosol] | several | - | ETHHA_RS11915 and ETHHA_RS11905 | -
rxn05193_c0: Butyro-betaine ABC transport | H2O [cytosol] + ATP [cytosol] + Butyro-betaine [extracellular space] => ADP [cytosol] + Phosphate [cytosol] + H+ [cytosol] + Butyro-betaine [cytosol] | several | - | ETHHA_RS11910 | -
rxn05645_c0: riboflavin transport in via proton symport | H+ [extracellular space] + Riboflavin [extracellular space] <=> H+ [cytosol] + Riboflavin [cytosol] | several | - | ETHHA_RS14180 | -
rxn05515_c0: ATP phosphohydrolase (vitamin B12-importing) | H2O [cytosol] + ATP [cytosol] + Vitamin B12r [extracellular space] => ADP [cytosol] + Phosphate [cytosol] + H+ [cytosol] + Vitamin B12r [cytosol] | several | 3.6.3.33 | ETHHA_RS05030 and ETHHA_RS05095 and ETHHA_RS05065 and ETHHA_RS04330 and ETHHA_RS11645 | -
rxn10571_c0: Mg2+-importing ATPase | H2O [cytosol] + ATP [cytosol] + Mg [extracellular space] => ADP [cytosol] + Phosphate [cytosol] + H+ [cytosol] + Mg [cytosol] | several | 3.6.3.2, 7.2.2.m | - | -
rxn05312_c0: Inorganic phosphate transporter | Phosphate [cytosol] + H+ [cytosol] => Phosphate [extracellular space] + H+ [extracellular space] | several | 2.A.20.-.- | ETHHA_RS00140 | -
rxn05209_c0: Proton sodium antiport | H+ [cytosol] + Na+ [extracellular space] <=> H+ [extracellular space] + Na+ [cytosol] | several | - | ETHHA_RS11405 or ETHHA_RS11405 | -
rxn05504_c0: arsenobetaine transport in via ABC system | H2O [cytosol] + ATP [cytosol] + ARSENOBETAINE [extracellular space] => ADP [cytosol] + Phosphate [cytosol] + H+ [cytosol] + ARSENOBETAINE [cytosol] | several | - | ETHHA_RS11910 | -
rxn05613_c0: L-methionine S-oxide transport via ABC system | H2O [cytosol] + ATP [cytosol] + L-Methionine S-oxide [extracellular space] => ADP [cytosol] + Phosphate [cytosol] + H+ [cytosol] + L-Methionine S-oxide [cytosol] | several | - | ETHHA_RS08710 and ETHHA_RS08695 | -
rxn10473_c0: chlorideion transport out via diffusion | Cl- [cytosol] <=> Cl- [extracellular space] | several | - | ETHHA_RS02245 | -
rxn05223_c0: Biotin ABC transporter | H2O [cytosol] + ATP [cytosol] + BIOT [extracellular space] => ADP [cytosol] + Phosphate [cytosol] + H+ [cytosol] + BIOT [cytosol] | several | - | ETHHA_RS06975 and ETHHA_RS03325 | -
rxn05468_c0: O2 transport via diffusion | O2 [extracellular space] <=> O2 [cytosol] | several | - | - | -
rxn05187_c0: Vitamin ABC transport | H2O [cytosol] + ATP [cytosol] + Vitamin B12 [extracellular space] => ADP [cytosol] + Phosphate [cytosol] + H+ [cytosol] + Vitamin B12 [cytosol] | several | - | ETHHA_RS05030 and ETHHA_RS05095 and ETHHA_RS05065 and ETHHA_RS04330 and ETHHA_RS11645 | -
rxn05467_c0: CO2 transporter via diffusion | CO2 [extracellular space] <=> CO2 [cytosol] | several | - | - | -
rxn05651_c0: sulfate transport in via proton symport | Sulfate [extracellular space] + H+ [extracellular space] => Sulfate [cytosol] + H+ [cytosol] | several | 2.A.53.-.- | - | -
rxn10474_c0: cobalt transport in/out via permease (no H+) | Co2+ [extracellular space] => Co2+ [cytosol] | several | - | - | -
rxn10577_c0: Nitrogen exchange, diffusion | N2 [cytosol] => N2 [extracellular space] | several | - | - | -
rxn10481_c0: Copper transport via ABC system | H2O [cytosol] + ATP [cytosol] + Cu2+ [extracellular space] => ADP [cytosol] + Phosphate [cytosol] + Cu2+ [cytosol] + H+ [cytosol] | several | - | ETHHA_RS13730 and ETHHA_RS05045 and ETHHA_RS03570 and ETHHA_RS10995 | -
rxn05528_c0: Copper-transporting ATPase | H2O [cytosol] + ATP [cytosol] + Cu2+ [cytosol] => ADP [cytosol] + Phosphate [cytosol] + Cu2+ [extracellular space] + H+ [cytosol] | several | 3.6.3.-, 3.6.3.4, 3.A.3.-.- | ETHHA_RS13730 and ETHHA_RS05045 and ETHHA_RS03570 and ETHHA_RS10995 | -

Genes: ETHHA_RS08710, ETHHA_RS08695, ETHHA_RS13730, ETHHA_RS05045, ETHHA_RS03570, ETHHA_RS10995, ETHHA_RS00140, ETHHA_RS07485, ETHHA_RS03660, ETHHA_RS11100, ETHHA_RS10795, ETHHA_RS11915, ETHHA_RS11905, ETHHA_RS11910, ETHHA_RS14180, ETHHA_RS05030, ETHHA_RS05095, ETHHA_RS05065, ETHHA_RS04330, ETHHA_RS11645, ETHHA_RS11405, ETHHA_RS02245, ETHHA_RS06975, ETHHA_RS03325